One subsystem of ecModel_batch (SysBioChalmers/EnzymeConstrained_humanModels), a genome-scale metabolic model of Homo sapiens: 172 reactions and 21 genes.

reaction | equation | compartment | EC | gene rule | PMID
(No1) | prostaglandin H2 [endoplasmic reticulum] + 1.025e-05 prot_P24557 [extracellular] -> thromboxane A2 [endoplasmic reticulum] | several | - | TBXAS1 | -
HMR 1315 | H2O + thromboxane A2 -> thromboxane B2 | endoplasmic reticulum | - | - | -
(reversible) | thromboxane B2 -> H2O + thromboxane A2 | endoplasmic reticulum | - | - | -
HMR 1317 | 11-dehydro-thromboxane B2 + H+ + NADH -> NAD+ + thromboxane B2 | cytosol | - | - | -
(reversible) | NAD+ + thromboxane B2 -> 11-dehydro-thromboxane B2 + H+ + NADH | cytosol | - | - | -
HMR 1332 | H2O + prostaglandin J2 -> prostaglandin D2 | cytosol | - | - | -
(reversible) | prostaglandin D2 -> H2O + prostaglandin J2 | cytosol | - | - | -
(reversible) | prostaglandin J2 -> 15-deoxy-prostaglandin J2 + H2O | cytosol | - | - | -
HMR_1375 | 15-deoxy-prostaglandin J2 + H2O -> prostaglandin J2 | cytosol | - | - | -
(arm) | GSH + prostaglandin J2 -> pmet_HMR_1367 | cytosol | - | MGST1 or GSTP1 or MGST2 or GSTZ1 or GSTM3 or MGST3 or PTGES or GSTO1 or GSTM4 or GSTA4 or AKR1C3 or GSTK1 | -
(No1) | 2.0276e-07 prot_P10620 [extracellular] + pmet_HMR_1367 [cytosol] -> S-(PGJ2)-glutathione [cytosol] | several | - | MGST1 | -
(reversible) (arm) | S-(PGJ2)-glutathione -> pmet_HMR_1367_REV | cytosol | - | MGST1 or GSTP1 or MGST2 or GSTZ1 or GSTM3 or MGST3 or PTGES or GSTO1 or GSTM4 or GSTA4 or AKR1C3 or GSTK1 | -
(reversible) (No1) | 2.8935e-08 prot_P10620 [extracellular] + pmet_HMR_1367_REV [cytosol] -> GSH [cytosol] + prostaglandin J2 [cytosol] | several | - | MGST1 | -
(arm) | GSH + prostaglandin A2 -> pmet_HMR_1370 | cytosol | - | MGST1 or GSTP1 or MGST2 or GSTZ1 or GSTM3 or MGST3 or PTGES or GSTO1 or GSTM4 or GSTA4 or GSTK1 | -
(No1) | 2.0276e-07 prot_P10620 [extracellular] + pmet_HMR_1370 [cytosol] -> S-(PGA2)-glutathione [cytosol] | several | - | MGST1 | -
(reversible) (arm) | S-(PGA2)-glutathione -> pmet_HMR_1370_REV | cytosol | - | MGST1 or GSTP1 or MGST2 or GSTZ1 or GSTM3 or MGST3 or PTGES or GSTO1 or GSTM4 or GSTA4 or GSTK1 | -
(reversible) (No1) | 2.8935e-08 prot_P10620 [extracellular] + pmet_HMR_1370_REV [cytosol] -> GSH [cytosol] + prostaglandin A2 [cytosol] | several | - | MGST1 | -
(arm) | delta-12-prostaglandin J2 + GSH -> pmet_HMR_1379 | cytosol | - | MGST1 or GSTP1 or MGST2 or GSTZ1 or GSTM3 or MGST3 or PTGES or GSTO1 or GSTM4 or GSTA4 or GSTK1 | -
(No1) | 2.0276e-07 prot_P10620 [extracellular] + pmet_HMR_1379 [cytosol] -> S-(9-deoxy-delta9,12-PGD2)-glutathione [cytosol] | several | - | MGST1 | -
(No1) | H+ [cytosol] + NADPH [cytosol] + S-(9-deoxy-delta9,12-PGD2)-glutathione [cytosol] + 0.0036075 prot_P42330 [extracellular] -> NADP+ [cytosol] + S-(11-OH-9-deoxy-delta9,12-PGD2)-glutathione [cytosol] | several | - | AKR1C3 | -
(reversible) (No1) | NADP+ [cytosol] + S-(11-OH-9-deoxy-delta9,12-PGD2)-glutathione [cytosol] + 1.1067e-06 prot_P42330 [extracellular] -> H+ [cytosol] + NADPH [cytosol] + S-(9-deoxy-delta9,12-PGD2)-glutathione [cytosol] | several | - | AKR1C3 | -
(reversible) (arm) | S-(9-deoxy-delta9,12-PGD2)-glutathione -> pmet_HMR_1379_REV | cytosol | - | MGST1 or GSTP1 or MGST2 or GSTZ1 or GSTM3 or MGST3 or PTGES or GSTO1 or GSTM4 or GSTA4 or GSTK1 | -
(reversible) (No1) | 2.8935e-08 prot_P10620 [extracellular] + pmet_HMR_1379_REV [cytosol] -> delta-12-prostaglandin J2 [cytosol] + GSH [cytosol] | several | - | MGST1 | -
(arm) | 9-deoxy-delta12-PGD2 + GSH -> pmet_HMR_1384 | cytosol | - | MGST1 or GSTP1 or MGST2 or GSTZ1 or GSTM3 or MGST3 or PTGES or GSTO1 or GSTM4 or GSTA4 or GSTK1 | -
(No1) | 2.0276e-07 prot_P10620 [extracellular] + pmet_HMR_1384 [cytosol] -> S-(9-deoxy-delta12-PGD2)-glutathione [cytosol] | several | - | MGST1 | -
(No1) | H+ [cytosol] + NADPH [cytosol] + S-(9-deoxy-delta12-PGD2)-glutathione [cytosol] + 0.0036075 prot_P42330 [extracellular] -> NADP+ [cytosol] + S-(11-hydroxy-9-deoxy-delta12-PGD2)-glutathione [cytosol] | several | - | AKR1C3 | -
(reversible) (No1) | NADP+ [cytosol] + S-(11-hydroxy-9-deoxy-delta12-PGD2)-glutathione [cytosol] + 1.1067e-06 prot_P42330 [extracellular] -> H+ [cytosol] + NADPH [cytosol] + S-(9-deoxy-delta12-PGD2)-glutathione [cytosol] | several | - | AKR1C3 | -
(reversible) (arm) | S-(9-deoxy-delta12-PGD2)-glutathione -> pmet_HMR_1384_REV | cytosol | - | MGST1 or GSTP1 or MGST2 or GSTZ1 or GSTM3 or MGST3 or PTGES or GSTO1 or GSTM4 or GSTA4 or GSTK1 | -
(reversible) (No1) | 2.8935e-08 prot_P10620 [extracellular] + pmet_HMR_1384_REV [cytosol] -> 9-deoxy-delta12-PGD2 [cytosol] + GSH [cytosol] | several | - | MGST1 | -
(arm) | GSH + prostaglandin A1 -> pmet_HMR_1398 | cytosol | - | MGST1 or GSTP1 or MGST2 or GSTZ1 or GSTM3 or MGST3 or PTGES or GSTO1 or GSTM4 or GSTA4 or GSTK1 | -
(No1) | 2.0276e-07 prot_P10620 [extracellular] + pmet_HMR_1398 [cytosol] -> S-(PGA1)-glutathione [cytosol] | several | - | MGST1 | -
(reversible) (arm) | S-(PGA1)-glutathione -> pmet_HMR_1398_REV | cytosol | - | MGST1 or GSTP1 or MGST2 or GSTZ1 or GSTM3 or MGST3 or PTGES or GSTO1 or GSTM4 or GSTA4 or GSTK1 | -
(reversible) (No1) | 2.8935e-08 prot_P10620 [extracellular] + pmet_HMR_1398_REV [cytosol] -> GSH [cytosol] + prostaglandin A1 [cytosol] | several | - | MGST1 | -
(arm) | H2O + prostaglandin A1 -> pmet_HMR_1395 | cytosol | - | RPP14 or SCARF2 | -
(No1) | 0.00021368 prot_O95059 [extracellular] + pmet_HMR_1395 [cytosol] -> prostaglandin E1 [cytosol] | several | - | RPP14 | -
(arm) | prostaglandin E1 -> pmet_HMR_1394 | cytosol | - | PTGES3 or PTGES2 or PTGES | -
(No1) | 3.7037e-06 prot_Q15185 [extracellular] + pmet_HMR_1394 [cytosol] -> prostaglandin H1 [cytosol] | several | - | PTGES3 | -
(reversible) (arm) | prostaglandin H1 -> pmet_HMR_1394_REV | cytosol | - | PTGES3 or PTGES2 or PTGES | -
(reversible) (No1) | 3.7037e-06 prot_Q15185 [extracellular] + pmet_HMR_1394_REV [cytosol] -> prostaglandin E1 [cytosol] | several | - | PTGES3 | -
(reversible) (arm) | prostaglandin E1 -> pmet_HMR_1395_REV | cytosol | - | RPP14 or SCARF2 | -
(reversible) (No1) | 0.00021368 prot_O95059 [extracellular] + pmet_HMR_1395_REV [cytosol] -> H2O [cytosol] + prostaglandin A1 [cytosol] | several | - | RPP14 | -
(reversible) (No2) | 0.00021368 prot_Q96GP6 [extracellular] + pmet_HMR_1395_REV [cytosol] -> H2O [cytosol] + prostaglandin A1 [cytosol] | several | - | SCARF2 | -
(reversible) (No2) | 3.7037e-06 prot_Q9H7Z7 [extracellular] + pmet_HMR_1394_REV [cytosol] -> prostaglandin E1 [cytosol] | several | - | PTGES2 | -
(reversible) (No3) | 3.7037e-06 prot_O14684 [extracellular] + pmet_HMR_1394_REV [cytosol] -> prostaglandin E1 [cytosol] | several | - | PTGES | -
(No2) | 3.7037e-06 prot_Q9H7Z7 [extracellular] + pmet_HMR_1394 [cytosol] -> prostaglandin H1 [cytosol] | several | - | PTGES2 | -
(No3) | 3.7037e-06 prot_O14684 [extracellular] + pmet_HMR_1394 [cytosol] -> prostaglandin H1 [cytosol] | several | - | PTGES | -
(No2) | 0.00021368 prot_Q96GP6 [extracellular] + pmet_HMR_1395 [cytosol] -> prostaglandin E1 [cytosol] | several | - | SCARF2 | -
(reversible) (No2) | 2.8935e-08 prot_P09211 [extracellular] + pmet_HMR_1398_REV [cytosol] -> GSH [cytosol] + prostaglandin A1 [cytosol] | several | - | GSTP1 | -
(reversible) (No3) | 2.8935e-08 prot_Q99735 [extracellular] + pmet_HMR_1398_REV [cytosol] -> GSH [cytosol] + prostaglandin A1 [cytosol] | several | - | MGST2 | -
(reversible) (No4) | 2.8935e-08 prot_O43708 [extracellular] + pmet_HMR_1398_REV [cytosol] -> GSH [cytosol] + prostaglandin A1 [cytosol] | several | - | GSTZ1 | -
(reversible) (No5) | 2.8935e-08 prot_P21266 [extracellular] + pmet_HMR_1398_REV [cytosol] -> GSH [cytosol] + prostaglandin A1 [cytosol] | several | - | GSTM3 | -
(reversible) (No6) | 2.8935e-08 prot_O14880 [extracellular] + pmet_HMR_1398_REV [cytosol] -> GSH [cytosol] + prostaglandin A1 [cytosol] | several | - | MGST3 | -
(reversible) (No7) | 3.7037e-06 prot_O14684 [extracellular] + pmet_HMR_1398_REV [cytosol] -> GSH [cytosol] + prostaglandin A1 [cytosol] | several | - | PTGES | -
(reversible) (No8) | 2.8935e-08 prot_P78417 [extracellular] + pmet_HMR_1398_REV [cytosol] -> GSH [cytosol] + prostaglandin A1 [cytosol] | several | - | GSTO1 | -
(reversible) (No9) | 2.8935e-08 prot_Q03013 [extracellular] + pmet_HMR_1398_REV [cytosol] -> GSH [cytosol] + prostaglandin A1 [cytosol] | several | - | GSTM4 | -
(reversible) (No10) | 2.8935e-08 prot_O15217 [extracellular] + pmet_HMR_1398_REV [cytosol] -> GSH [cytosol] + prostaglandin A1 [cytosol] | several | - | GSTA4 | -
(reversible) (No11) | 2.8935e-08 prot_Q9Y2Q3 [extracellular] + pmet_HMR_1398_REV [cytosol] -> GSH [cytosol] + prostaglandin A1 [cytosol] | several | - | GSTK1 | -
(No2) | 2.0276e-07 prot_P09211 [extracellular] + pmet_HMR_1398 [cytosol] -> S-(PGA1)-glutathione [cytosol] | several | - | GSTP1 | -
(No3) | 2.0276e-07 prot_Q99735 [extracellular] + pmet_HMR_1398 [cytosol] -> S-(PGA1)-glutathione [cytosol] | several | - | MGST2 | -
(No4) | 2.0276e-07 prot_O43708 [extracellular] + pmet_HMR_1398 [cytosol] -> S-(PGA1)-glutathione [cytosol] | several | - | GSTZ1 | -
(No5) | 2.0276e-07 prot_P21266 [extracellular] + pmet_HMR_1398 [cytosol] -> S-(PGA1)-glutathione [cytosol] | several | - | GSTM3 | -
(No6) | 2.0276e-07 prot_O14880 [extracellular] + pmet_HMR_1398 [cytosol] -> S-(PGA1)-glutathione [cytosol] | several | - | MGST3 | -
(No7) | 3.7037e-06 prot_O14684 [extracellular] + pmet_HMR_1398 [cytosol] -> S-(PGA1)-glutathione [cytosol] | several | - | PTGES | -
(No8) | 2.0276e-07 prot_P78417 [extracellular] + pmet_HMR_1398 [cytosol] -> S-(PGA1)-glutathione [cytosol] | several | - | GSTO1 | -
(No9) | 2.0276e-07 prot_Q03013 [extracellular] + pmet_HMR_1398 [cytosol] -> S-(PGA1)-glutathione [cytosol] | several | - | GSTM4 | -
(No10) | 2.0276e-07 prot_O15217 [extracellular] + pmet_HMR_1398 [cytosol] -> S-(PGA1)-glutathione [cytosol] | several | - | GSTA4 | -
(No11) | 2.0276e-07 prot_Q9Y2Q3 [extracellular] + pmet_HMR_1398 [cytosol] -> S-(PGA1)-glutathione [cytosol] | several | - | GSTK1 | -
(reversible) (No2) | 2.8935e-08 prot_P09211 [extracellular] + pmet_HMR_1384_REV [cytosol] -> 9-deoxy-delta12-PGD2 [cytosol] + GSH [cytosol] | several | - | GSTP1 | -
(reversible) (No3) | 2.8935e-08 prot_Q99735 [extracellular] + pmet_HMR_1384_REV [cytosol] -> 9-deoxy-delta12-PGD2 [cytosol] + GSH [cytosol] | several | - | MGST2 | -
(reversible) (No4) | 2.8935e-08 prot_O43708 [extracellular] + pmet_HMR_1384_REV [cytosol] -> 9-deoxy-delta12-PGD2 [cytosol] + GSH [cytosol] | several | - | GSTZ1 | -
(reversible) (No5) | 2.8935e-08 prot_P21266 [extracellular] + pmet_HMR_1384_REV [cytosol] -> 9-deoxy-delta12-PGD2 [cytosol] + GSH [cytosol] | several | - | GSTM3 | -
(reversible) (No6) | 2.8935e-08 prot_O14880 [extracellular] + pmet_HMR_1384_REV [cytosol] -> 9-deoxy-delta12-PGD2 [cytosol] + GSH [cytosol] | several | - | MGST3 | -
(reversible) (No7) | 3.7037e-06 prot_O14684 [extracellular] + pmet_HMR_1384_REV [cytosol] -> 9-deoxy-delta12-PGD2 [cytosol] + GSH [cytosol] | several | - | PTGES | -
(reversible) (No8) | 2.8935e-08 prot_P78417 [extracellular] + pmet_HMR_1384_REV [cytosol] -> 9-deoxy-delta12-PGD2 [cytosol] + GSH [cytosol] | several | - | GSTO1 | -
(reversible) (No9) | 2.8935e-08 prot_Q03013 [extracellular] + pmet_HMR_1384_REV [cytosol] -> 9-deoxy-delta12-PGD2 [cytosol] + GSH [cytosol] | several | - | GSTM4 | -
(reversible) (No10) | 2.8935e-08 prot_O15217 [extracellular] + pmet_HMR_1384_REV [cytosol] -> 9-deoxy-delta12-PGD2 [cytosol] + GSH [cytosol] | several | - | GSTA4 | -
(reversible) (No11) | 2.8935e-08 prot_Q9Y2Q3 [extracellular] + pmet_HMR_1384_REV [cytosol] -> 9-deoxy-delta12-PGD2 [cytosol] + GSH [cytosol] | several | - | GSTK1 | -
(No2) | 2.0276e-07 prot_P09211 [extracellular] + pmet_HMR_1384 [cytosol] -> S-(9-deoxy-delta12-PGD2)-glutathione [cytosol] | several | - | GSTP1 | -
(No3) | 2.0276e-07 prot_Q99735 [extracellular] + pmet_HMR_1384 [cytosol] -> S-(9-deoxy-delta12-PGD2)-glutathione [cytosol] | several | - | MGST2 | -
(No4) | 2.0276e-07 prot_O43708 [extracellular] + pmet_HMR_1384 [cytosol] -> S-(9-deoxy-delta12-PGD2)-glutathione [cytosol] | several | - | GSTZ1 | -
(No5) | 2.0276e-07 prot_P21266 [extracellular] + pmet_HMR_1384 [cytosol] -> S-(9-deoxy-delta12-PGD2)-glutathione [cytosol] | several | - | GSTM3 | -
(No6) | 2.0276e-07 prot_O14880 [extracellular] + pmet_HMR_1384 [cytosol] -> S-(9-deoxy-delta12-PGD2)-glutathione [cytosol] | several | - | MGST3 | -
(No7) | 3.7037e-06 prot_O14684 [extracellular] + pmet_HMR_1384 [cytosol] -> S-(9-deoxy-delta12-PGD2)-glutathione [cytosol] | several | - | PTGES | -
(No8) | 2.0276e-07 prot_P78417 [extracellular] + pmet_HMR_1384 [cytosol] -> S-(9-deoxy-delta12-PGD2)-glutathione [cytosol] | several | - | GSTO1 | -
(No9) | 2.0276e-07 prot_Q03013 [extracellular] + pmet_HMR_1384 [cytosol] -> S-(9-deoxy-delta12-PGD2)-glutathione [cytosol] | several | - | GSTM4 | -
(No10) | 2.0276e-07 prot_O15217 [extracellular] + pmet_HMR_1384 [cytosol] -> S-(9-deoxy-delta12-PGD2)-glutathione [cytosol] | several | - | GSTA4 | -
(No11) | 2.0276e-07 prot_Q9Y2Q3 [extracellular] + pmet_HMR_1384 [cytosol] -> S-(9-deoxy-delta12-PGD2)-glutathione [cytosol] | several | - | GSTK1 | -
(reversible) (No2) | 2.8935e-08 prot_P09211 [extracellular] + pmet_HMR_1379_REV [cytosol] -> delta-12-prostaglandin J2 [cytosol] + GSH [cytosol] | several | - | GSTP1 | -
(reversible) (No3) | 2.8935e-08 prot_Q99735 [extracellular] + pmet_HMR_1379_REV [cytosol] -> delta-12-prostaglandin J2 [cytosol] + GSH [cytosol] | several | - | MGST2 | -
(reversible) (No4) | 2.8935e-08 prot_O43708 [extracellular] + pmet_HMR_1379_REV [cytosol] -> delta-12-prostaglandin J2 [cytosol] + GSH [cytosol] | several | - | GSTZ1 | -
(reversible) (No5) | 2.8935e-08 prot_P21266 [extracellular] + pmet_HMR_1379_REV [cytosol] -> delta-12-prostaglandin J2 [cytosol] + GSH [cytosol] | several | - | GSTM3 | -
(reversible) (No6) | 2.8935e-08 prot_O14880 [extracellular] + pmet_HMR_1379_REV [cytosol] -> delta-12-prostaglandin J2 [cytosol] + GSH [cytosol] | several | - | MGST3 | -
(reversible) (No7) | 3.7037e-06 prot_O14684 [extracellular] + pmet_HMR_1379_REV [cytosol] -> delta-12-prostaglandin J2 [cytosol] + GSH [cytosol] | several | - | PTGES | -
(reversible) (No8) | 2.8935e-08 prot_P78417 [extracellular] + pmet_HMR_1379_REV [cytosol] -> delta-12-prostaglandin J2 [cytosol] + GSH [cytosol] | several | - | GSTO1 | -
(reversible) (No9) | 2.8935e-08 prot_Q03013 [extracellular] + pmet_HMR_1379_REV [cytosol] -> delta-12-prostaglandin J2 [cytosol] + GSH [cytosol] | several | - | GSTM4 | -
(reversible) (No10) | 2.8935e-08 prot_O15217 [extracellular] + pmet_HMR_1379_REV [cytosol] -> delta-12-prostaglandin J2 [cytosol] + GSH [cytosol] | several | - | GSTA4 | -
(reversible) (No11) | 2.8935e-08 prot_Q9Y2Q3 [extracellular] + pmet_HMR_1379_REV [cytosol] -> delta-12-prostaglandin J2 [cytosol] + GSH [cytosol] | several | - | GSTK1 | -
(No2) | 2.0276e-07 prot_P09211 [extracellular] + pmet_HMR_1379 [cytosol] -> S-(9-deoxy-delta9,12-PGD2)-glutathione [cytosol] | several | - | GSTP1 | -
(No3) | 2.0276e-07 prot_Q99735 [extracellular] + pmet_HMR_1379 [cytosol] -> S-(9-deoxy-delta9,12-PGD2)-glutathione [cytosol] | several | - | MGST2 | -
(No4) | 2.0276e-07 prot_O43708 [extracellular] + pmet_HMR_1379 [cytosol] -> S-(9-deoxy-delta9,12-PGD2)-glutathione [cytosol] | several | - | GSTZ1 | -
(No5) | 2.0276e-07 prot_P21266 [extracellular] + pmet_HMR_1379 [cytosol] -> S-(9-deoxy-delta9,12-PGD2)-glutathione [cytosol] | several | - | GSTM3 | -
(No6) | 2.0276e-07 prot_O14880 [extracellular] + pmet_HMR_1379 [cytosol] -> S-(9-deoxy-delta9,12-PGD2)-glutathione [cytosol] | several | - | MGST3 | -
(No7) | 3.7037e-06 prot_O14684 [extracellular] + pmet_HMR_1379 [cytosol] -> S-(9-deoxy-delta9,12-PGD2)-glutathione [cytosol] | several | - | PTGES | -
(No8) | 2.0276e-07 prot_P78417 [extracellular] + pmet_HMR_1379 [cytosol] -> S-(9-deoxy-delta9,12-PGD2)-glutathione [cytosol] | several | - | GSTO1 | -
(No9) | 2.0276e-07 prot_Q03013 [extracellular] + pmet_HMR_1379 [cytosol] -> S-(9-deoxy-delta9,12-PGD2)-glutathione [cytosol] | several | - | GSTM4 | -
(No10) | 2.0276e-07 prot_O15217 [extracellular] + pmet_HMR_1379 [cytosol] -> S-(9-deoxy-delta9,12-PGD2)-glutathione [cytosol] | several | - | GSTA4 | -
(No11) | 2.0276e-07 prot_Q9Y2Q3 [extracellular] + pmet_HMR_1379 [cytosol] -> S-(9-deoxy-delta9,12-PGD2)-glutathione [cytosol] | several | - | GSTK1 | -
(arm) | H2O + prostaglandin A2 -> pmet_HMR_1321 | cytosol | - | RPP14 or SCARF2 | -
(No1) | pmet_HMR_1321 [cytosol] + 0.00021368 prot_O95059 [extracellular] -> prostaglandin E2 [cytosol] | several | - | RPP14 | -
(reversible) (arm) | prostaglandin E2 -> pmet_HMR_1321_REV | cytosol | - | RPP14 or SCARF2 | -
(reversible) (No1) | 0.00021368 prot_O95059 [extracellular] + pmet_HMR_1321_REV [cytosol] -> H2O [cytosol] + prostaglandin A2 [cytosol] | several | - | RPP14 | -
(reversible) (No2) | 0.00021368 prot_Q96GP6 [extracellular] + pmet_HMR_1321_REV [cytosol] -> H2O [cytosol] + prostaglandin A2 [cytosol] | several | - | SCARF2 | -
(No2) | pmet_HMR_1321 [cytosol] + 0.00021368 prot_Q96GP6 [extracellular] -> prostaglandin E2 [cytosol] | several | - | SCARF2 | -
(reversible) (No2) | 2.8935e-08 prot_P09211 [extracellular] + pmet_HMR_1370_REV [cytosol] -> GSH [cytosol] + prostaglandin A2 [cytosol] | several | - | GSTP1 | -
(reversible) (No3) | 2.8935e-08 prot_Q99735 [extracellular] + pmet_HMR_1370_REV [cytosol] -> GSH [cytosol] + prostaglandin A2 [cytosol] | several | - | MGST2 | -
(reversible) (No4) | 2.8935e-08 prot_O43708 [extracellular] + pmet_HMR_1370_REV [cytosol] -> GSH [cytosol] + prostaglandin A2 [cytosol] | several | - | GSTZ1 | -
(reversible) (No5) | 2.8935e-08 prot_P21266 [extracellular] + pmet_HMR_1370_REV [cytosol] -> GSH [cytosol] + prostaglandin A2 [cytosol] | several | - | GSTM3 | -
(reversible) (No6) | 2.8935e-08 prot_O14880 [extracellular] + pmet_HMR_1370_REV [cytosol] -> GSH [cytosol] + prostaglandin A2 [cytosol] | several | - | MGST3 | -
(reversible) (No7) | 3.7037e-06 prot_O14684 [extracellular] + pmet_HMR_1370_REV [cytosol] -> GSH [cytosol] + prostaglandin A2 [cytosol] | several | - | PTGES | -
(reversible) (No8) | 2.8935e-08 prot_P78417 [extracellular] + pmet_HMR_1370_REV [cytosol] -> GSH [cytosol] + prostaglandin A2 [cytosol] | several | - | GSTO1 | -
(reversible) (No9) | 2.8935e-08 prot_Q03013 [extracellular] + pmet_HMR_1370_REV [cytosol] -> GSH [cytosol] + prostaglandin A2 [cytosol] | several | - | GSTM4 | -
(reversible) (No10) | 2.8935e-08 prot_O15217 [extracellular] + pmet_HMR_1370_REV [cytosol] -> GSH [cytosol] + prostaglandin A2 [cytosol] | several | - | GSTA4 | -
(reversible) (No11) | 2.8935e-08 prot_Q9Y2Q3 [extracellular] + pmet_HMR_1370_REV [cytosol] -> GSH [cytosol] + prostaglandin A2 [cytosol] | several | - | GSTK1 | -
(No2) | 2.0276e-07 prot_P09211 [extracellular] + pmet_HMR_1370 [cytosol] -> S-(PGA2)-glutathione [cytosol] | several | - | GSTP1 | -
(No3) | 2.0276e-07 prot_Q99735 [extracellular] + pmet_HMR_1370 [cytosol] -> S-(PGA2)-glutathione [cytosol] | several | - | MGST2 | -
(No4) | 2.0276e-07 prot_O43708 [extracellular] + pmet_HMR_1370 [cytosol] -> S-(PGA2)-glutathione [cytosol] | several | - | GSTZ1 | -
(No5) | 2.0276e-07 prot_P21266 [extracellular] + pmet_HMR_1370 [cytosol] -> S-(PGA2)-glutathione [cytosol] | several | - | GSTM3 | -
(No6) | 2.0276e-07 prot_O14880 [extracellular] + pmet_HMR_1370 [cytosol] -> S-(PGA2)-glutathione [cytosol] | several | - | MGST3 | -
(No7) | 3.7037e-06 prot_O14684 [extracellular] + pmet_HMR_1370 [cytosol] -> S-(PGA2)-glutathione [cytosol] | several | - | PTGES | -
(No8) | 2.0276e-07 prot_P78417 [extracellular] + pmet_HMR_1370 [cytosol] -> S-(PGA2)-glutathione [cytosol] | several | - | GSTO1 | -
(No9) | 2.0276e-07 prot_Q03013 [extracellular] + pmet_HMR_1370 [cytosol] -> S-(PGA2)-glutathione [cytosol] | several | - | GSTM4 | -
(No10) | 2.0276e-07 prot_O15217 [extracellular] + pmet_HMR_1370 [cytosol] -> S-(PGA2)-glutathione [cytosol] | several | - | GSTA4 | -
(No11) | 2.0276e-07 prot_Q9Y2Q3 [extracellular] + pmet_HMR_1370 [cytosol] -> S-(PGA2)-glutathione [cytosol] | several | - | GSTK1 | -
(reversible) (No2) | 2.8935e-08 prot_P09211 [extracellular] + pmet_HMR_1367_REV [cytosol] -> GSH [cytosol] + prostaglandin J2 [cytosol] | several | - | GSTP1 | -
(reversible) (No3) | 2.8935e-08 prot_Q99735 [extracellular] + pmet_HMR_1367_REV [cytosol] -> GSH [cytosol] + prostaglandin J2 [cytosol] | several | - | MGST2 | -
(reversible) (No4) | 2.8935e-08 prot_O43708 [extracellular] + pmet_HMR_1367_REV [cytosol] -> GSH [cytosol] + prostaglandin J2 [cytosol] | several | - | GSTZ1 | -
(reversible) (No5) | 2.8935e-08 prot_P21266 [extracellular] + pmet_HMR_1367_REV [cytosol] -> GSH [cytosol] + prostaglandin J2 [cytosol] | several | - | GSTM3 | -
(reversible) (No6) | 2.8935e-08 prot_O14880 [extracellular] + pmet_HMR_1367_REV [cytosol] -> GSH [cytosol] + prostaglandin J2 [cytosol] | several | - | MGST3 | -
(reversible) (No7) | 3.7037e-06 prot_O14684 [extracellular] + pmet_HMR_1367_REV [cytosol] -> GSH [cytosol] + prostaglandin J2 [cytosol] | several | - | PTGES | -
(reversible) (No8) | 2.8935e-08 prot_P78417 [extracellular] + pmet_HMR_1367_REV [cytosol] -> GSH [cytosol] + prostaglandin J2 [cytosol] | several | - | GSTO1 | -
(reversible) (No9) | 2.8935e-08 prot_Q03013 [extracellular] + pmet_HMR_1367_REV [cytosol] -> GSH [cytosol] + prostaglandin J2 [cytosol] | several | - | GSTM4 | -
(reversible) (No10) | 2.8935e-08 prot_O15217 [extracellular] + pmet_HMR_1367_REV [cytosol] -> GSH [cytosol] + prostaglandin J2 [cytosol] | several | - | GSTA4 | -
(reversible) (No11) | 3.858e-09 prot_P42330 [extracellular] + pmet_HMR_1367_REV [cytosol] -> GSH [cytosol] + prostaglandin J2 [cytosol] | several | - | AKR1C3 | -
(reversible) (No12) | 2.8935e-08 prot_Q9Y2Q3 [extracellular] + pmet_HMR_1367_REV [cytosol] -> GSH [cytosol] + prostaglandin J2 [cytosol] | several | - | GSTK1 | -
(No2) | 2.0276e-07 prot_P09211 [extracellular] + pmet_HMR_1367 [cytosol] -> S-(PGJ2)-glutathione [cytosol] | several | - | GSTP1 | -
(No3) | 2.0276e-07 prot_Q99735 [extracellular] + pmet_HMR_1367 [cytosol] -> S-(PGJ2)-glutathione [cytosol] | several | - | MGST2 | -
(No4) | 2.0276e-07 prot_O43708 [extracellular] + pmet_HMR_1367 [cytosol] -> S-(PGJ2)-glutathione [cytosol] | several | - | GSTZ1 | -
(No5) | 2.0276e-07 prot_P21266 [extracellular] + pmet_HMR_1367 [cytosol] -> S-(PGJ2)-glutathione [cytosol] | several | - | GSTM3 | -
(No6) | 2.0276e-07 prot_O14880 [extracellular] + pmet_HMR_1367 [cytosol] -> S-(PGJ2)-glutathione [cytosol] | several | - | MGST3 | -
(No7) | 3.7037e-06 prot_O14684 [extracellular] + pmet_HMR_1367 [cytosol] -> S-(PGJ2)-glutathione [cytosol] | several | - | PTGES | -
(No8) | 2.0276e-07 prot_P78417 [extracellular] + pmet_HMR_1367 [cytosol] -> S-(PGJ2)-glutathione [cytosol] | several | - | GSTO1 | -
(No9) | 2.0276e-07 prot_Q03013 [extracellular] + pmet_HMR_1367 [cytosol] -> S-(PGJ2)-glutathione [cytosol] | several | - | GSTM4 | -
(No10) | 2.0276e-07 prot_O15217 [extracellular] + pmet_HMR_1367 [cytosol] -> S-(PGJ2)-glutathione [cytosol] | several | - | GSTA4 | -
(No11) | 0.00019841 prot_P42330 [extracellular] + pmet_HMR_1367 [cytosol] -> S-(PGJ2)-glutathione [cytosol] | several | - | AKR1C3 | -
(No12) | 2.0276e-07 prot_Q9Y2Q3 [extracellular] + pmet_HMR_1367 [cytosol] -> S-(PGJ2)-glutathione [cytosol] | several | - | GSTK1 | -
(No1) | H+ [cytosol] + NADPH [cytosol] + prostaglandin D2 [cytosol] + 0.0036075 prot_P42330 [extracellular] -> NADP+ [cytosol] + prostaglandin F2alpha [cytosol] | several | - | AKR1C3 | -
(No1) | NAD+ [cytosol] + prostaglandin F2alpha [cytosol] + 1.5288e-07 prot_P42330 [extracellular] -> H+ [cytosol] + NADH [cytosol] + prostaglandin H2 [cytosol] | several | - | AKR1C3 | -
(arm) | prostaglandin H2 -> pmet_HMR_1312 | cytosol | - | PTGES3 or PTGES2 or PTGES | -
(No1) | 5.5556e-06 prot_Q15185 [extracellular] + pmet_HMR_1312 [cytosol] -> prostaglandin E2 [cytosol] | several | - | PTGES3 | -
(No2) | 5.5556e-06 prot_Q9H7Z7 [extracellular] + pmet_HMR_1312 [cytosol] -> prostaglandin E2 [cytosol] | several | - | PTGES2 | -
(No3) | 5.5556e-06 prot_O14684 [extracellular] + pmet_HMR_1312 [cytosol] -> prostaglandin E2 [cytosol] | several | - | PTGES | -
(reversible) (No1) | prostaglandin H2 [cytosol] + 1.025e-05 prot_P24557 [extracellular] -> 12(S)-HHT [cytosol] + H+ [cytosol] + malonic-dialdehyde [cytosol] | several | - | TBXAS1 | -
(No1) | 12(S)-HHT [cytosol] + H+ [cytosol] + malonic-dialdehyde [cytosol] + 4.6764e-06 prot_P24557 [extracellular] -> prostaglandin H2 [cytosol] | several | - | TBXAS1 | -
(No1) | NADP+ [cytosol] + prostaglandin F2alpha [cytosol] + 1.1067e-06 prot_P42330 [extracellular] -> H+ [cytosol] + NADPH [cytosol] + prostaglandin H2 [cytosol] | several | - | AKR1C3 | -
(arm) | NADP+ + prostaglandin F2alpha -> pmet_HMR_1327 | cytosol | - | DHRS4 or CBR1 or CBR3 or AKR1C3 | -
(No1) | 1.1431e-06 prot_Q9BTZ2 [extracellular] + pmet_HMR_1327 [cytosol] -> H+ [cytosol] + NADPH [cytosol] + prostaglandin E2 [cytosol] | several | - | DHRS4 | -
(No2) | 1.1431e-06 prot_P16152 [extracellular] + pmet_HMR_1327 [cytosol] -> H+ [cytosol] + NADPH [cytosol] + prostaglandin E2 [cytosol] | several | - | CBR1 | -
(No3) | 1.1431e-06 prot_O75828 [extracellular] + pmet_HMR_1327 [cytosol] -> H+ [cytosol] + NADPH [cytosol] + prostaglandin E2 [cytosol] | several | - | CBR3 | -
(No4) | 1.1067e-06 prot_P42330 [extracellular] + pmet_HMR_1327 [cytosol] -> H+ [cytosol] + NADPH [cytosol] + prostaglandin E2 [cytosol] | several | - | AKR1C3 | -
(reversible) (No1) | NADP+ [cytosol] + prostaglandin F2alpha [cytosol] + 1.1067e-06 prot_P42330 [extracellular] -> H+ [cytosol] + NADPH [cytosol] + prostaglandin D2 [cytosol] | several | - | AKR1C3 | -
(No1) | 15-oxo-prostaglandin E2-glyceryl ester [cytosol] + H+ [cytosol] + NADPH [cytosol] + 5.5556e-06 prot_P15428 [extracellular] -> NADP+ [cytosol] + prostaglandin-PGE2-glyceryl ester [cytosol] | several | - | HPGD | -
(reversible) (No1) | NADP+ [cytosol] + prostaglandin-PGE2-glyceryl ester [cytosol] + 5.5556e-06 prot_P15428 [extracellular] -> 15-oxo-prostaglandin E2-glyceryl ester [cytosol] + H+ [cytosol] + NADPH [cytosol] | several | - | HPGD | -

Subsystem: Prostaglandin biosynthesis